A KEGG organism pathway
Organism: Moraxella sp. K02 (Prokaryotes > Bacteria > other Gammaproteobacteria > Moraxella)
Projected from a reference pathway through KEGG orthologs, so not all of it need apply to this organism.
Only part of this genome's gene assignments is listed here.

[Genes]
* ppk1 (MOXK02_03720): polyphosphate kinase [K00937; EC 2.7.4.1]
* pnp (MOXK02_20140): polyribonucleotide nucleotidyltransferase [K00962; EC 2.7.7.8]
* eno (MOXK02_03870): enolase 1/2/3 [K01689; EC 4.2.1.11]
* rho (MOXK02_18600): transcription termination factor Rho [K03628]
* hfq (MOXK02_07060): host factor-I protein [K03666]
* rhlB (MOXK02_08490): ATP-dependent RNA helicase RhlB [K03732; EC 5.6.2.7]
* dnaK (MOXK02_00220): molecular chaperone DnaK [K04043]
* groL (MOXK02_13770): chaperonin GroEL [K04077; EC 5.6.1.7]
* rnr (MOXK02_20210): ribonuclease R [K12573; EC 3.1.13.1]
* ppk2_1 (MOXK02_17070): polyphosphate kinase [K22468; EC 2.7.4.34]
* ppk2_2 (MOXK02_18270): polyphosphate kinase [K22468; EC 2.7.4.34]

The pathway described above: RNA degradation - Moraxella sp. K02
KEGG pathway mork03018
Class: Genetic Information Processing > Folding, sorting and degradation

The correct processing, quality control and turnover of cellular RNA molecules are critical to many aspects in the expression of genetic information. In eukaryotes, two major pathways of mRNA decay exist and both pathways are initiated by poly(A) shortening of the mRNA. In the 5' to 3' pathway, this is followed by decapping which then permits the 5' to 3' exonucleolytic degradation of transcripts. In the 3' to 5' pathway, the exosome, a large multisubunit complex, plays a key role. The exosome exists in archaeal cells, too. In bacteria, endoribonuclease E, a key enzyme involved in RNA decay and processing, organizes a protein complex called degradosome. RNase E or R interacts with the phosphate-dependent exoribonuclease polynucleotide phosphorylase, DEAD-box helicases, and additional factors in the RNA-degrading complex.
